Reactions with no subsystem in Komagataella phaffii GS115 (part 44 of 129)
Subsystem of modelPP_Amylase (edkerk/pcSecYeastSpecies), a genome-scale metabolic model of Komagataella phaffii GS115. It holds 18092 reactions and 849 genes.

7603. PAS chr4 0692 M8 GLNG Golgi N linked glycosylation II sec MPOLI complex (PAS_chr4_0692_GLNG_Golgi_N_linked_glycosylation_II_sec_MPOLI_complex)
   3.6 GDP-D-mannose + PAS_chr4_0692_M8_GNG_G1 -> 3.6 GDP + PAS_chr4_0692_M8_GNG_G2  (Golgi)

7604. PAS chr4 0692 M8 GLNG Golgi N linked glycosylation III sec MPoLII complex (PAS_chr4_0692_GLNG_Golgi_N_linked_glycosylation_III_sec_MPoLII_complex)
   12 GDP-D-mannose + PAS_chr4_0692_M8_GNG_G2 -> 12 GDP + PAS_chr4_0692_M8_GNG_G3  (Golgi)

7605. PAS chr4 0692 M8 GLNG Golgi N linked glycosylation II sec Mnn2pA complex (PAS_chr4_0692_GLNG_Golgi_N_linked_glycosylation_II_sec_Mnn2pA_complex)
   0.4 GDP-D-mannose + PAS_chr4_0692_M8_GNG_G3 -> 0.4 GDP + PAS_chr4_0692_M8_GNG_G4  (Golgi)

7606. PAS_chr4_0692_M8_GNG_G4 Mature (PAS_chr4_0692_Mature)
   PAS_chr4_0692_M8_GNG_G4 -> PAS_chr4_0692_M8_GNG_G4_mature  (Golgi)

7607. PAS chr4 0692 M8 GLNG Golgi N linked glycosylation II sec Mnn2pB complex (PAS_chr4_0692_GLNG_Golgi_N_linked_glycosylation_II_sec_Mnn2pB_complex)
   0.4 GDP-D-mannose + PAS_chr4_0692_M8_GNG_G3 -> 0.4 GDP + PAS_chr4_0692_M8_GNG_G4  (Golgi)

7608. PAS chr4 0692 M8 GLNG Golgi N linked glycosylation II sec Mnn2pC complex (PAS_chr4_0692_GLNG_Golgi_N_linked_glycosylation_II_sec_Mnn2pC_complex)
   0.4 GDP-D-mannose + PAS_chr4_0692_M8_GNG_G3 -> 0.4 GDP + PAS_chr4_0692_M8_GNG_G4  (Golgi)

7609. PAS_chr4_0697 folding into n (PAS_chr4_0697_folding_n)
   PAS_chr4_0697_peptide -> PAS_chr4_0697_folding  (nucleus)

7610. PAS_chr4_0697 Misfolding (PAS_chr4_0697_misfold_n)
   PAS_chr4_0697_folding -> PAS_chr4_0697_misfolding  (nucleus)

7611. PAS_chr4_0697 Misfolding (PAS_chr4_0697_degradation_misfolding_n)
   PAS_chr4_0697_misfolding -> PAS_chr4_0697_subunit  (nucleus)

7612. PAS_chr4_0705 folding into m (PAS_chr4_0705_folding_m)
   PAS_chr4_0705_peptide -> PAS_chr4_0705_folding  (mitochondrion)

7613. PAS_chr4_0705 Misfolding (PAS_chr4_0705_misfold_m)
   PAS_chr4_0705_folding -> PAS_chr4_0705_misfolding  (mitochondrion)

7614. PAS_chr4_0705 Misfolding (PAS_chr4_0705_degradation_misfolding_m)
   PAS_chr4_0705_misfolding -> PAS_chr4_0705_subunit  (mitochondrion)

7615. PAS_chr4_0712_degradation_misfolding_c
   PAS_chr4_0712_misfolding -> PAS_chr4_0712_subunit  (cytoplasm)

7616. r_PAS_chr4_0712_subunit_degradation
   577 H2O + 577 ATP + PAS_chr4_0712_subunit -> 577 H+ + 577 Phosphate + 18 L-Glutamine + 10 L-Glutamate + 577 ADP + 5 L-Methionine + 36 L-Serine + 30 L-Alanine + 18 L-Aspartate + 17 Glycine + 17 L-Asparagine + 12 L-Arginine + 9 L-Tryptophan + 38 L-Phenylalanine + 16 L-Lysine + 24 L-Tyrosine + 20 L-Threonine + 4 L-Cysteine + 69 L-Leucine + 9 L-Histidine + 33 L-Valine + 20 L-Proline + 40 L-Isoleucine  (cytoplasm)

7617. PAS chr4 0712 OG M1 GLOG Golgi O linked manosylation I sec KTR complex (PAS_chr4_0712_GLOG_Golgi_O_linked_manosylation_I_sec_KTR_complex)
   4 GDP-D-mannose + PAS_chr4_0712_OG_M1 -> 4 GDP + PAS_chr4_0712_OG_M1_GOG_G1  (Golgi)

7618. PAS_chr4_0712_OG_M1_GOG_G1 Mature (PAS_chr4_0712_Mature)
   PAS_chr4_0712_OG_M1_GOG_G1 -> PAS_chr4_0712_OG_M1_GOG_G1_mature  (Golgi)

7619. PAS_chr4_0732_degradation_misfolding_c
   PAS_chr4_0732_misfolding -> PAS_chr4_0732_subunit  (cytoplasm)

7620. r_PAS_chr4_0732_subunit_degradation
   1483 H2O + 1483 ATP + PAS_chr4_0732_subunit -> 1483 H+ + 1483 Phosphate + 30 L-Glutamine + 71 L-Glutamate + 1483 ADP + 22 L-Methionine + 96 L-Serine + 89 L-Alanine + 56 L-Aspartate + 76 Glycine + 33 L-Asparagine + 52 L-Arginine + 17 L-Tryptophan + 47 L-Phenylalanine + 64 L-Lysine + 25 L-Tyrosine + 73 L-Threonine + 18 L-Cysteine + 115 L-Leucine + 19 L-Histidine + 96 L-Valine + 47 L-Proline + 96 L-Isoleucine  (cytoplasm)

7621. PAS chr4 0732 M8 GLNG Golgi N linked glycosylation I sec Och1p complex (PAS_chr4_0732_GLNG_Golgi_N_linked_glycosylation_I_sec_Och1p_complex)
   GDP-D-mannose + PAS_chr4_0732_M8 -> GDP + PAS_chr4_0732_M8_GNG_G1  (Golgi)

7622. PAS chr4 0732 M8 GLNG Golgi N linked glycosylation II sec MPOLI complex (PAS_chr4_0732_GLNG_Golgi_N_linked_glycosylation_II_sec_MPOLI_complex)
   1.8 GDP-D-mannose + PAS_chr4_0732_M8_GNG_G1 -> 1.8 GDP + PAS_chr4_0732_M8_GNG_G2  (Golgi)

7623. PAS chr4 0732 M8 GLNG Golgi N linked glycosylation III sec MPoLII complex (PAS_chr4_0732_GLNG_Golgi_N_linked_glycosylation_III_sec_MPoLII_complex)
   6 GDP-D-mannose + PAS_chr4_0732_M8_GNG_G2 -> 6 GDP + PAS_chr4_0732_M8_GNG_G3  (Golgi)

7624. PAS chr4 0732 M8 GLNG Golgi N linked glycosylation II sec Mnn2pA complex (PAS_chr4_0732_GLNG_Golgi_N_linked_glycosylation_II_sec_Mnn2pA_complex)
   0.2 GDP-D-mannose + PAS_chr4_0732_M8_GNG_G3 -> 0.2 GDP + PAS_chr4_0732_M8_GNG_G4  (Golgi)

7625. PAS_chr4_0732_M8_GNG_G4 Mature (PAS_chr4_0732_Mature)
   PAS_chr4_0732_M8_GNG_G4 -> PAS_chr4_0732_M8_GNG_G4_mature  (Golgi)

7626. PAS chr4 0732 M8 GLNG Golgi N linked glycosylation II sec Mnn2pB complex (PAS_chr4_0732_GLNG_Golgi_N_linked_glycosylation_II_sec_Mnn2pB_complex)
   0.2 GDP-D-mannose + PAS_chr4_0732_M8_GNG_G3 -> 0.2 GDP + PAS_chr4_0732_M8_GNG_G4  (Golgi)

7627. PAS chr4 0732 M8 GLNG Golgi N linked glycosylation II sec Mnn2pC complex (PAS_chr4_0732_GLNG_Golgi_N_linked_glycosylation_II_sec_Mnn2pC_complex)
   0.2 GDP-D-mannose + PAS_chr4_0732_M8_GNG_G3 -> 0.2 GDP + PAS_chr4_0732_M8_GNG_G4  (Golgi)

7628. PAS_chr4_0733 folding into m (PAS_chr4_0733_folding_m)
   PAS_chr4_0733_peptide -> PAS_chr4_0733_folding  (mitochondrion)

7629. PAS_chr4_0733 Misfolding (PAS_chr4_0733_misfold_m)
   PAS_chr4_0733_folding -> PAS_chr4_0733_misfolding  (mitochondrion)

7630. PAS_chr4_0733 Misfolding (PAS_chr4_0733_degradation_misfolding_m)
   PAS_chr4_0733_misfolding -> PAS_chr4_0733_subunit  (mitochondrion)

7631. PAS_chr4_0735 folding into n (PAS_chr4_0735_folding_n)
   PAS_chr4_0735_peptide -> PAS_chr4_0735_folding  (nucleus)

7632. PAS_chr4_0735 Misfolding (PAS_chr4_0735_misfold_n)
   PAS_chr4_0735_folding -> PAS_chr4_0735_misfolding  (nucleus)

7633. PAS_chr4_0735 Misfolding (PAS_chr4_0735_degradation_misfolding_n)
   PAS_chr4_0735_misfolding -> PAS_chr4_0735_subunit  (nucleus)

7634. PAS_chr4_0737_degradation_misfolding_c
   PAS_chr4_0737_misfolding -> PAS_chr4_0737_subunit  (cytoplasm)

7635. r_PAS_chr4_0737_subunit_degradation
   365 H2O + 365 ATP + PAS_chr4_0737_subunit -> 365 H+ + 365 Phosphate + 10 L-Glutamine + 17 L-Glutamate + 365 ADP + 2 L-Methionine + 17 L-Serine + 19 L-Alanine + 17 L-Aspartate + 20 Glycine + 14 L-Asparagine + 4 L-Arginine + 3 L-Tryptophan + 16 L-Phenylalanine + 31 L-Lysine + 9 L-Tyrosine + 16 L-Threonine + L-Cysteine + 27 L-Leucine + 7 L-Histidine + 19 L-Valine + 19 L-Proline + 14 L-Isoleucine  (cytoplasm)

7636. PAS chr4 0737 OG M1 M8 GLNG Golgi N linked glycosylation I sec Och1p complex (PAS_chr4_0737_GLNG_Golgi_N_linked_glycosylation_I_sec_Och1p_complex)
   GDP-D-mannose + PAS_chr4_0737_OG_M1_M8 -> GDP + PAS_chr4_0737_OG_M1_M8_GNG_G1  (Golgi)

7637. PAS chr4 0737 OG M1 M8 GLNG Golgi N linked glycosylation II sec MPOLI complex (PAS_chr4_0737_GLNG_Golgi_N_linked_glycosylation_II_sec_MPOLI_complex)
   1.8 GDP-D-mannose + PAS_chr4_0737_OG_M1_M8_GNG_G1 -> 1.8 GDP + PAS_chr4_0737_OG_M1_M8_GNG_G2  (Golgi)

7638. PAS chr4 0737 OG M1 M8 GLNG Golgi N linked glycosylation III sec MPoLII complex (PAS_chr4_0737_GLNG_Golgi_N_linked_glycosylation_III_sec_MPoLII_complex)
   6 GDP-D-mannose + PAS_chr4_0737_OG_M1_M8_GNG_G2 -> 6 GDP + PAS_chr4_0737_OG_M1_M8_GNG_G3  (Golgi)

7639. PAS chr4 0737 OG M1 M8 GLNG Golgi N linked glycosylation II sec Mnn2pA complex (PAS_chr4_0737_GLNG_Golgi_N_linked_glycosylation_II_sec_Mnn2pA_complex)
   0.2 GDP-D-mannose + PAS_chr4_0737_OG_M1_M8_GNG_G3 -> 0.2 GDP + PAS_chr4_0737_OG_M1_M8_GNG_G4  (Golgi)

7640. PAS chr4 0737 OG M1 M8 GNG G4 GLOG Golgi O linked manosylation I sec KTR complex (PAS_chr4_0737_GLOG_Golgi_O_linked_manosylation_I_sec_KTR_complex)
   2 GDP-D-mannose + PAS_chr4_0737_OG_M1_M8_GNG_G4 -> 2 GDP + PAS_chr4_0737_OG_M1_M8_GNG_G4_GOG_G1  (Golgi)

7641. PAS_chr4_0737_OG_M1_M8_GNG_G4_GOG_G1 Mature (PAS_chr4_0737_Mature)
   PAS_chr4_0737_OG_M1_M8_GNG_G4_GOG_G1 -> PAS_chr4_0737_OG_M1_M8_GNG_G4_GOG_G1_mature  (Golgi)

7642. PAS chr4 0737 OG M1 M8 GLNG Golgi N linked glycosylation II sec Mnn2pB complex (PAS_chr4_0737_GLNG_Golgi_N_linked_glycosylation_II_sec_Mnn2pB_complex)
   0.2 GDP-D-mannose + PAS_chr4_0737_OG_M1_M8_GNG_G3 -> 0.2 GDP + PAS_chr4_0737_OG_M1_M8_GNG_G4  (Golgi)

7643. PAS chr4 0737 OG M1 M8 GLNG Golgi N linked glycosylation II sec Mnn2pC complex (PAS_chr4_0737_GLNG_Golgi_N_linked_glycosylation_II_sec_Mnn2pC_complex)
   0.2 GDP-D-mannose + PAS_chr4_0737_OG_M1_M8_GNG_G3 -> 0.2 GDP + PAS_chr4_0737_OG_M1_M8_GNG_G4  (Golgi)

7644. PAS_chr4_0743_degradation_misfolding_c
   PAS_chr4_0743_misfolding -> PAS_chr4_0743_subunit  (cytoplasm)

7645. r_PAS_chr4_0743_subunit_degradation
   539 H2O + 539 ATP + PAS_chr4_0743_subunit -> 539 H+ + 539 Phosphate + 9 L-Glutamine + 18 L-Glutamate + 539 ADP + 10 L-Methionine + 32 L-Serine + 26 L-Alanine + 18 L-Aspartate + 24 Glycine + 12 L-Asparagine + 12 L-Arginine + 15 L-Tryptophan + 30 L-Phenylalanine + 24 L-Lysine + 22 L-Tyrosine + 29 L-Threonine + 7 L-Cysteine + 27 L-Leucine + 22 L-Histidine + 37 L-Valine + 16 L-Proline + 26 L-Isoleucine  (cytoplasm)

7646. PAS chr4 0743 M8 GLNG Golgi N linked glycosylation I sec Och1p complex (PAS_chr4_0743_GLNG_Golgi_N_linked_glycosylation_I_sec_Och1p_complex)
   2 GDP-D-mannose + PAS_chr4_0743_M8 -> 2 GDP + PAS_chr4_0743_M8_GNG_G1  (Golgi)

7647. PAS chr4 0743 M8 GLNG Golgi N linked glycosylation II sec MPOLI complex (PAS_chr4_0743_GLNG_Golgi_N_linked_glycosylation_II_sec_MPOLI_complex)
   3.6 GDP-D-mannose + PAS_chr4_0743_M8_GNG_G1 -> 3.6 GDP + PAS_chr4_0743_M8_GNG_G2  (Golgi)

7648. PAS chr4 0743 M8 GLNG Golgi N linked glycosylation III sec MPoLII complex (PAS_chr4_0743_GLNG_Golgi_N_linked_glycosylation_III_sec_MPoLII_complex)
   12 GDP-D-mannose + PAS_chr4_0743_M8_GNG_G2 -> 12 GDP + PAS_chr4_0743_M8_GNG_G3  (Golgi)

7649. PAS chr4 0743 M8 GLNG Golgi N linked glycosylation II sec Mnn2pA complex (PAS_chr4_0743_GLNG_Golgi_N_linked_glycosylation_II_sec_Mnn2pA_complex)
   0.4 GDP-D-mannose + PAS_chr4_0743_M8_GNG_G3 -> 0.4 GDP + PAS_chr4_0743_M8_GNG_G4  (Golgi)

7650. PAS_chr4_0743_M8_GNG_G4 Mature (PAS_chr4_0743_Mature)
   PAS_chr4_0743_M8_GNG_G4 -> PAS_chr4_0743_M8_GNG_G4_mature  (Golgi)

7651. PAS chr4 0743 M8 GLNG Golgi N linked glycosylation II sec Mnn2pB complex (PAS_chr4_0743_GLNG_Golgi_N_linked_glycosylation_II_sec_Mnn2pB_complex)
   0.4 GDP-D-mannose + PAS_chr4_0743_M8_GNG_G3 -> 0.4 GDP + PAS_chr4_0743_M8_GNG_G4  (Golgi)

7652. PAS chr4 0743 M8 GLNG Golgi N linked glycosylation II sec Mnn2pC complex (PAS_chr4_0743_GLNG_Golgi_N_linked_glycosylation_II_sec_Mnn2pC_complex)
   0.4 GDP-D-mannose + PAS_chr4_0743_M8_GNG_G3 -> 0.4 GDP + PAS_chr4_0743_M8_GNG_G4  (Golgi)

7653. PAS_chr4_0744 folding into m (PAS_chr4_0744_folding_m)
   PAS_chr4_0744_peptide -> PAS_chr4_0744_folding  (mitochondrion)

7654. PAS_chr4_0744 Misfolding (PAS_chr4_0744_misfold_m)
   PAS_chr4_0744_folding -> PAS_chr4_0744_misfolding  (mitochondrion)

7655. PAS_chr4_0744 Misfolding (PAS_chr4_0744_degradation_misfolding_m)
   PAS_chr4_0744_misfolding -> PAS_chr4_0744_subunit  (mitochondrion)

7656. PAS_chr4_0777_degradation_misfolding_c
   PAS_chr4_0777_misfolding -> PAS_chr4_0777_subunit  (cytoplasm)

7657. r_PAS_chr4_0777_subunit_degradation
   950 H2O + 950 ATP + PAS_chr4_0777_subunit -> 950 H+ + 950 Phosphate + 28 L-Glutamine + 21 L-Glutamate + 950 ADP + 17 L-Methionine + 63 L-Serine + 44 L-Alanine + 30 L-Aspartate + 43 Glycine + 30 L-Asparagine + 25 L-Arginine + 25 L-Tryptophan + 47 L-Phenylalanine + 43 L-Lysine + 43 L-Tyrosine + 41 L-Threonine + 11 L-Cysteine + 80 L-Leucine + 23 L-Histidine + 55 L-Valine + 27 L-Proline + 36 L-Isoleucine  (cytoplasm)

7658. PAS chr4 0777 M8 GLNG Golgi N linked glycosylation I sec Och1p complex (PAS_chr4_0777_GLNG_Golgi_N_linked_glycosylation_I_sec_Och1p_complex)
   2 GDP-D-mannose + PAS_chr4_0777_M8 -> 2 GDP + PAS_chr4_0777_M8_GNG_G1  (Golgi)

7659. PAS chr4 0777 M8 GLNG Golgi N linked glycosylation II sec MPOLI complex (PAS_chr4_0777_GLNG_Golgi_N_linked_glycosylation_II_sec_MPOLI_complex)
   3.6 GDP-D-mannose + PAS_chr4_0777_M8_GNG_G1 -> 3.6 GDP + PAS_chr4_0777_M8_GNG_G2  (Golgi)

7660. PAS chr4 0777 M8 GLNG Golgi N linked glycosylation III sec MPoLII complex (PAS_chr4_0777_GLNG_Golgi_N_linked_glycosylation_III_sec_MPoLII_complex)
   12 GDP-D-mannose + PAS_chr4_0777_M8_GNG_G2 -> 12 GDP + PAS_chr4_0777_M8_GNG_G3  (Golgi)

7661. PAS chr4 0777 M8 GLNG Golgi N linked glycosylation II sec Mnn2pA complex (PAS_chr4_0777_GLNG_Golgi_N_linked_glycosylation_II_sec_Mnn2pA_complex)
   0.4 GDP-D-mannose + PAS_chr4_0777_M8_GNG_G3 -> 0.4 GDP + PAS_chr4_0777_M8_GNG_G4  (Golgi)

7662. PAS_chr4_0777_M8_GNG_G4 Mature (PAS_chr4_0777_Mature)
   PAS_chr4_0777_M8_GNG_G4 -> PAS_chr4_0777_M8_GNG_G4_mature  (Golgi)

7663. PAS chr4 0777 M8 GLNG Golgi N linked glycosylation II sec Mnn2pB complex (PAS_chr4_0777_GLNG_Golgi_N_linked_glycosylation_II_sec_Mnn2pB_complex)
   0.4 GDP-D-mannose + PAS_chr4_0777_M8_GNG_G3 -> 0.4 GDP + PAS_chr4_0777_M8_GNG_G4  (Golgi)

7664. PAS chr4 0777 M8 GLNG Golgi N linked glycosylation II sec Mnn2pC complex (PAS_chr4_0777_GLNG_Golgi_N_linked_glycosylation_II_sec_Mnn2pC_complex)
   0.4 GDP-D-mannose + PAS_chr4_0777_M8_GNG_G3 -> 0.4 GDP + PAS_chr4_0777_M8_GNG_G4  (Golgi)

7665. PAS chr4 0780 ERAD misfold sec Kar2p complex (PAS_chr4_0780_misfold_ERAD_sec_Kar2p_complex)
   7 ATP + 7 H2O + PAS_chr4_0780 -> 7 ADP + 7 Phosphate + 7 H+ + PAS_chr4_0780_misf  (endoplasmic reticulum)

7666. PAS_chr4_0780_ERAD2B
   PAS_chr4_0780_misf -> PAS_chr4_0780_misf_G1  (endoplasmic reticulum)

7667. PAS_chr4_0780_ER no real function3 (PAS_chr4_0780_ERAD3B)
   PAS_chr4_0780_misf_G1 -> PAS_chr4_0780_misf_G2  (endoplasmic reticulum)

7668. PAS_chr4_0780_ER no real function4 (PAS_chr4_0780_ERAD4B)
   PAS_chr4_0780_misf_G2 -> PAS_chr4_0780_misf_G3  (endoplasmic reticulum)

7669. PAS chr4 0780 GPImisfoldII (PAS_chr4_0780_ERAD5B)
   PAS_chr4_0780_misf_G3 -> PAS_chr4_0780_misf_G4  (endoplasmic reticulum)

7670. PAS chr4 0780 sec Ubc6p Ubc7p Hrd1p Hrd3p Der1p complex (PAS_chr4_0780_ERADM_sec_Ubc6p_Ubc7p_Hrd1p_Hrd3p_Der1p_complex)
   PAS_chr4_0780_misf_G4 -> PAS_chr4_0780_misf_G5  (endoplasmic reticulum)

7671. PAS_chr4_0780_ERADM2_sec_Ubc6p_Ubc7p_Doa10p_complex
   PAS_chr4_0780_misf_G4 -> PAS_chr4_0780_misf_G5  (endoplasmic reticulum)

7672. PAS_chr4_0780_cycle_accumulation
   PAS_chr4_0780_misf -> PAS_chr4_0780_misf2  (endoplasmic reticulum)

7673. PAS chr4 0780 cycle accumulation sec acc kar2p complex (PAS_chr4_0780_cycle_accumulation_sec_acc_Kar2p_complex)
   70 ATP + 70 H2O + PAS_chr4_0780_misf2 -> 70 ADP + 70 Phosphate + 70 H+ + PAS_chr4_0780_misfolding_acc  (endoplasmic reticulum)

7674. PAS chr4 0780 ERAD sec Dsk2p Rad23p Uba1p complex (PAS_chr4_0780_ERAD7C_sec_Dsk2p_Rad23p_Uba1p_complex)
   PAS_chr4_0780_misf_G6 -> PAS_chr4_0780_misfolding  (cytoplasm)

7675. PAS_chr4_0780_degradation_misfolding_c
   PAS_chr4_0780_misfolding -> PAS_chr4_0780_subunit  (cytoplasm)

7676. r_PAS_chr4_0780_subunit_degradation
   360 H2O + 360 ATP + PAS_chr4_0780_subunit -> 360 H+ + 360 Phosphate + 6 L-Glutamine + 11 L-Glutamate + 360 ADP + 6 L-Methionine + 23 L-Serine + 16 L-Alanine + 13 L-Aspartate + 10 Glycine + 17 L-Asparagine + 12 L-Arginine + 7 L-Tryptophan + 18 L-Phenylalanine + 21 L-Lysine + 17 L-Tyrosine + 14 L-Threonine + 30 L-Leucine + 7 L-Histidine + 20 L-Valine + 13 L-Proline + 17 L-Isoleucine  (cytoplasm)

7677. PAS_chr4_0780_COPII_TransM_ERGL1B_sec_Sec12p_Sar1p_Sec23p_Sec24p_Bet1p_Bos1p_complex Pre budding complex forming for soluble proteins (PAS_chr4_0780_COPII_TransM_ERGL1B_sec_Sec12p_Sar1p_Sec23p_Sec24p_Bet1p_Bos1p_complex)
   H2O + GTP + PAS_chr4_0780 -> Phosphate + H+ + GDP + PAS_chr4_0780_COP_coated  (endoplasmic reticulum)

7678. PAS_chr4_0780_COPII_TransM_ERGL1B_sec_Sec12p_Sar1p_Shl23p_Lst1p_Bet1p_Bos1p_complex Pre budding complex forming for soluble proteins (PAS_chr4_0780_COPII_TransM_ERGL1B_sec_Sec12p_Sar1p_Shl23p_Lst1p_Bet1p_Bos1p_complex)
   H2O + GTP + PAS_chr4_0780 -> Phosphate + H+ + GDP + PAS_chr4_0780_COP_coated  (endoplasmic reticulum)

7679. PAS_chr4_0780 Mature (PAS_chr4_0780_Mature)
   PAS_chr4_0780 -> PAS_chr4_0780_mature  (Golgi)

7680. PAS_chr4_0784_degradation_misfolding_c
   PAS_chr4_0784_misfolding -> PAS_chr4_0784_subunit  (cytoplasm)

7681. r_PAS_chr4_0784_subunit_degradation
   423 H2O + 423 ATP + PAS_chr4_0784_subunit -> 423 H+ + 423 Phosphate + 11 L-Glutamine + 14 L-Glutamate + 423 ADP + 6 L-Methionine + 25 L-Serine + 30 L-Alanine + 7 L-Aspartate + 38 Glycine + 11 L-Asparagine + 8 L-Arginine + 5 L-Tryptophan + 31 L-Phenylalanine + 11 L-Lysine + 17 L-Tyrosine + 21 L-Threonine + 3 L-Cysteine + 23 L-Leucine + 6 L-Histidine + 23 L-Valine + 17 L-Proline + 20 L-Isoleucine  (cytoplasm)

7682. PAS chr4 0784 M8 GLNG Golgi N linked glycosylation I sec Och1p complex (PAS_chr4_0784_GLNG_Golgi_N_linked_glycosylation_I_sec_Och1p_complex)
   GDP-D-mannose + PAS_chr4_0784_M8 -> GDP + PAS_chr4_0784_M8_GNG_G1  (Golgi)

7683. PAS chr4 0784 M8 GLNG Golgi N linked glycosylation II sec MPOLI complex (PAS_chr4_0784_GLNG_Golgi_N_linked_glycosylation_II_sec_MPOLI_complex)
   1.8 GDP-D-mannose + PAS_chr4_0784_M8_GNG_G1 -> 1.8 GDP + PAS_chr4_0784_M8_GNG_G2  (Golgi)

7684. PAS chr4 0784 M8 GLNG Golgi N linked glycosylation III sec MPoLII complex (PAS_chr4_0784_GLNG_Golgi_N_linked_glycosylation_III_sec_MPoLII_complex)
   6 GDP-D-mannose + PAS_chr4_0784_M8_GNG_G2 -> 6 GDP + PAS_chr4_0784_M8_GNG_G3  (Golgi)

7685. PAS chr4 0784 M8 GLNG Golgi N linked glycosylation II sec Mnn2pA complex (PAS_chr4_0784_GLNG_Golgi_N_linked_glycosylation_II_sec_Mnn2pA_complex)
   0.2 GDP-D-mannose + PAS_chr4_0784_M8_GNG_G3 -> 0.2 GDP + PAS_chr4_0784_M8_GNG_G4  (Golgi)

7686. PAS_chr4_0784_M8_GNG_G4 Mature (PAS_chr4_0784_Mature)
   PAS_chr4_0784_M8_GNG_G4 -> PAS_chr4_0784_M8_GNG_G4_mature  (Golgi)

7687. PAS chr4 0784 M8 GLNG Golgi N linked glycosylation II sec Mnn2pB complex (PAS_chr4_0784_GLNG_Golgi_N_linked_glycosylation_II_sec_Mnn2pB_complex)
   0.2 GDP-D-mannose + PAS_chr4_0784_M8_GNG_G3 -> 0.2 GDP + PAS_chr4_0784_M8_GNG_G4  (Golgi)

7688. PAS chr4 0784 M8 GLNG Golgi N linked glycosylation II sec Mnn2pC complex (PAS_chr4_0784_GLNG_Golgi_N_linked_glycosylation_II_sec_Mnn2pC_complex)
   0.2 GDP-D-mannose + PAS_chr4_0784_M8_GNG_G3 -> 0.2 GDP + PAS_chr4_0784_M8_GNG_G4  (Golgi)

7689. PAS_chr4_0788 folding into m (PAS_chr4_0788_folding_m)
   PAS_chr4_0788_peptide -> PAS_chr4_0788_folding  (mitochondrion)

7690. PAS_chr4_0788 Misfolding (PAS_chr4_0788_misfold_m)
   PAS_chr4_0788_folding -> PAS_chr4_0788_misfolding  (mitochondrion)

7691. PAS_chr4_0788 Misfolding (PAS_chr4_0788_degradation_misfolding_m)
   PAS_chr4_0788_misfolding -> PAS_chr4_0788_subunit  (mitochondrion)

7692. PAS_chr4_0795 folding into m (PAS_chr4_0795_folding_m)
   PAS_chr4_0795_peptide -> PAS_chr4_0795_folding  (mitochondrion)

7693. PAS_chr4_0795 Misfolding (PAS_chr4_0795_misfold_m)
   PAS_chr4_0795_folding -> PAS_chr4_0795_misfolding  (mitochondrion)

7694. PAS_chr4_0795 Misfolding (PAS_chr4_0795_degradation_misfolding_m)
   PAS_chr4_0795_misfolding -> PAS_chr4_0795_subunit  (mitochondrion)

7695. PAS_chr4_0806_degradation_misfolding_c
   PAS_chr4_0806_misfolding -> PAS_chr4_0806_subunit  (cytoplasm)

7696. r_PAS_chr4_0806_subunit_degradation
   860 H2O + 860 ATP + PAS_chr4_0806_subunit -> 860 H+ + 860 Phosphate + 24 L-Glutamine + 53 L-Glutamate + 860 ADP + 10 L-Methionine + 53 L-Serine + 30 L-Alanine + 40 L-Aspartate + 39 Glycine + 39 L-Asparagine + 25 L-Arginine + 7 L-Tryptophan + 40 L-Phenylalanine + 40 L-Lysine + 28 L-Tyrosine + 48 L-Threonine + 6 L-Cysteine + 57 L-Leucine + 19 L-Histidine + 41 L-Valine + 31 L-Proline + 33 L-Isoleucine  (cytoplasm)

7697. PAS chr4 0806 M8 GLNG Golgi N linked glycosylation I sec Och1p complex (PAS_chr4_0806_GLNG_Golgi_N_linked_glycosylation_I_sec_Och1p_complex)
   2 GDP-D-mannose + PAS_chr4_0806_M8 -> 2 GDP + PAS_chr4_0806_M8_GNG_G1  (Golgi)

7698. PAS chr4 0806 M8 GLNG Golgi N linked glycosylation II sec MPOLI complex (PAS_chr4_0806_GLNG_Golgi_N_linked_glycosylation_II_sec_MPOLI_complex)
   3.6 GDP-D-mannose + PAS_chr4_0806_M8_GNG_G1 -> 3.6 GDP + PAS_chr4_0806_M8_GNG_G2  (Golgi)

7699. PAS chr4 0806 M8 GLNG Golgi N linked glycosylation III sec MPoLII complex (PAS_chr4_0806_GLNG_Golgi_N_linked_glycosylation_III_sec_MPoLII_complex)
   12 GDP-D-mannose + PAS_chr4_0806_M8_GNG_G2 -> 12 GDP + PAS_chr4_0806_M8_GNG_G3  (Golgi)

7700. PAS chr4 0806 M8 GLNG Golgi N linked glycosylation II sec Mnn2pA complex (PAS_chr4_0806_GLNG_Golgi_N_linked_glycosylation_II_sec_Mnn2pA_complex)
   0.4 GDP-D-mannose + PAS_chr4_0806_M8_GNG_G3 -> 0.4 GDP + PAS_chr4_0806_M8_GNG_G4  (Golgi)

7701. PAS_chr4_0806_M8_GNG_G4 Mature (PAS_chr4_0806_Mature)
   PAS_chr4_0806_M8_GNG_G4 -> PAS_chr4_0806_M8_GNG_G4_mature  (Golgi)

7702. PAS chr4 0806 M8 GLNG Golgi N linked glycosylation II sec Mnn2pB complex (PAS_chr4_0806_GLNG_Golgi_N_linked_glycosylation_II_sec_Mnn2pB_complex)
   0.4 GDP-D-mannose + PAS_chr4_0806_M8_GNG_G3 -> 0.4 GDP + PAS_chr4_0806_M8_GNG_G4  (Golgi)

7703. PAS chr4 0806 M8 GLNG Golgi N linked glycosylation II sec Mnn2pC complex (PAS_chr4_0806_GLNG_Golgi_N_linked_glycosylation_II_sec_Mnn2pC_complex)
   0.4 GDP-D-mannose + PAS_chr4_0806_M8_GNG_G3 -> 0.4 GDP + PAS_chr4_0806_M8_GNG_G4  (Golgi)

7704. PAS_chr4_0819 folding into m (PAS_chr4_0819_folding_m)
   PAS_chr4_0819_peptide -> PAS_chr4_0819_folding  (mitochondrion)

7705. PAS_chr4_0819 Misfolding (PAS_chr4_0819_misfold_m)
   PAS_chr4_0819_folding -> PAS_chr4_0819_misfolding  (mitochondrion)

7706. PAS_chr4_0819 Misfolding (PAS_chr4_0819_degradation_misfolding_m)
   PAS_chr4_0819_misfolding -> PAS_chr4_0819_subunit  (mitochondrion)

7707. PAS_chr4_0821 folding into p (PAS_chr4_0821_folding_p)
   PAS_chr4_0821_peptide -> PAS_chr4_0821_folding  (peroxisome)

7708. PAS_chr4_0821 Misfolding (PAS_chr4_0821_misfold_p)
   PAS_chr4_0821_folding -> PAS_chr4_0821_misfolding  (peroxisome)

7709. PAS_chr4_0821 Misfolding (PAS_chr4_0821_degradation_misfolding_p)
   PAS_chr4_0821_misfolding -> PAS_chr4_0821_subunit  (peroxisome)

7710. PAS_chr4_0830_degradation_misfolding_c
   PAS_chr4_0830_misfolding -> PAS_chr4_0830_subunit  (cytoplasm)

7711. r_PAS_chr4_0830_subunit_degradation
   574 H2O + 574 ATP + PAS_chr4_0830_subunit -> 574 H+ + 574 Phosphate + 11 L-Glutamine + 27 L-Glutamate + 574 ADP + 13 L-Methionine + 31 L-Serine + 28 L-Alanine + 32 L-Aspartate + 27 Glycine + 23 L-Asparagine + 22 L-Arginine + 3 L-Tryptophan + 24 L-Phenylalanine + 27 L-Lysine + 16 L-Tyrosine + 19 L-Threonine + 4 L-Cysteine + 49 L-Leucine + 18 L-Histidine + 24 L-Valine + 17 L-Proline + 28 L-Isoleucine  (cytoplasm)

7712. PAS chr4 0830 OG M1 M8 GLNG Golgi N linked glycosylation I sec Och1p complex (PAS_chr4_0830_GLNG_Golgi_N_linked_glycosylation_I_sec_Och1p_complex)
   GDP-D-mannose + PAS_chr4_0830_OG_M1_M8 -> GDP + PAS_chr4_0830_OG_M1_M8_GNG_G1  (Golgi)

7713. PAS chr4 0830 OG M1 M8 GLNG Golgi N linked glycosylation II sec MPOLI complex (PAS_chr4_0830_GLNG_Golgi_N_linked_glycosylation_II_sec_MPOLI_complex)
   1.8 GDP-D-mannose + PAS_chr4_0830_OG_M1_M8_GNG_G1 -> 1.8 GDP + PAS_chr4_0830_OG_M1_M8_GNG_G2  (Golgi)

7714. PAS chr4 0830 OG M1 M8 GLNG Golgi N linked glycosylation III sec MPoLII complex (PAS_chr4_0830_GLNG_Golgi_N_linked_glycosylation_III_sec_MPoLII_complex)
   6 GDP-D-mannose + PAS_chr4_0830_OG_M1_M8_GNG_G2 -> 6 GDP + PAS_chr4_0830_OG_M1_M8_GNG_G3  (Golgi)

7715. PAS chr4 0830 OG M1 M8 GLNG Golgi N linked glycosylation II sec Mnn2pA complex (PAS_chr4_0830_GLNG_Golgi_N_linked_glycosylation_II_sec_Mnn2pA_complex)
   0.2 GDP-D-mannose + PAS_chr4_0830_OG_M1_M8_GNG_G3 -> 0.2 GDP + PAS_chr4_0830_OG_M1_M8_GNG_G4  (Golgi)

7716. PAS chr4 0830 OG M1 M8 GNG G4 GLOG Golgi O linked manosylation I sec KTR complex (PAS_chr4_0830_GLOG_Golgi_O_linked_manosylation_I_sec_KTR_complex)
   2 GDP-D-mannose + PAS_chr4_0830_OG_M1_M8_GNG_G4 -> 2 GDP + PAS_chr4_0830_OG_M1_M8_GNG_G4_GOG_G1  (Golgi)

7717. PAS_chr4_0830_OG_M1_M8_GNG_G4_GOG_G1 Mature (PAS_chr4_0830_Mature)
   PAS_chr4_0830_OG_M1_M8_GNG_G4_GOG_G1 -> PAS_chr4_0830_OG_M1_M8_GNG_G4_GOG_G1_mature  (Golgi)

7718. PAS chr4 0830 OG M1 M8 GLNG Golgi N linked glycosylation II sec Mnn2pB complex (PAS_chr4_0830_GLNG_Golgi_N_linked_glycosylation_II_sec_Mnn2pB_complex)
   0.2 GDP-D-mannose + PAS_chr4_0830_OG_M1_M8_GNG_G3 -> 0.2 GDP + PAS_chr4_0830_OG_M1_M8_GNG_G4  (Golgi)

7719. PAS chr4 0830 OG M1 M8 GLNG Golgi N linked glycosylation II sec Mnn2pC complex (PAS_chr4_0830_GLNG_Golgi_N_linked_glycosylation_II_sec_Mnn2pC_complex)
   0.2 GDP-D-mannose + PAS_chr4_0830_OG_M1_M8_GNG_G3 -> 0.2 GDP + PAS_chr4_0830_OG_M1_M8_GNG_G4  (Golgi)

7720. PAS chr4 0836 ERAD misfold sec Kar2p complex (PAS_chr4_0836_misfold_ERAD_sec_Kar2p_complex)
   16 ATP + 16 H2O + PAS_chr4_0836 -> 16 ADP + 16 Phosphate + 16 H+ + PAS_chr4_0836_misf  (endoplasmic reticulum)

7721. PAS_chr4_0836_ERAD2B
   PAS_chr4_0836_misf -> PAS_chr4_0836_misf_G1  (endoplasmic reticulum)

7722. PAS_chr4_0836_ER no real function3 (PAS_chr4_0836_ERAD3B)
   PAS_chr4_0836_misf_G1 -> PAS_chr4_0836_misf_G2  (endoplasmic reticulum)

7723. PAS_chr4_0836_ER no real function4 (PAS_chr4_0836_ERAD4B)
   PAS_chr4_0836_misf_G2 -> PAS_chr4_0836_misf_G3  (endoplasmic reticulum)

7724. PAS chr4 0836 GPImisfoldII (PAS_chr4_0836_ERAD5B)
   PAS_chr4_0836_misf_G3 -> PAS_chr4_0836_misf_G4  (endoplasmic reticulum)

7725. PAS_chr4_0836_Survaliancecplx formation of misfoled protein_Yos9p_Hrd3p_Hrd1p_Usa1p_Der1p (PAS_chr4_0836_ERADL_sec_Ubc6p_Ubc7p_Yos9p_Hrd1p_Hrd3p_Der1p_Usa1p_complex)
   PAS_chr4_0836_misf_G4 -> PAS_chr4_0836_misf_G5  (endoplasmic reticulum)

7726. PAS_chr4_0836_cycle_accumulation
   PAS_chr4_0836_misf -> PAS_chr4_0836_misf2  (endoplasmic reticulum)

7727. PAS chr4 0836 cycle accumulation sec acc kar2p complex (PAS_chr4_0836_cycle_accumulation_sec_acc_Kar2p_complex)
   160 ATP + 160 H2O + PAS_chr4_0836_misf2 -> 160 ADP + 160 Phosphate + 160 H+ + PAS_chr4_0836_misfolding_acc  (endoplasmic reticulum)

7728. PAS chr4 0836 ERAD sec Dsk2p Rad23p Uba1p complex (PAS_chr4_0836_ERAD7C_sec_Dsk2p_Rad23p_Uba1p_complex)
   PAS_chr4_0836_misf_G6 -> PAS_chr4_0836_misfolding  (cytoplasm)

7729. PAS_chr4_0836_degradation_misfolding_c
   PAS_chr4_0836_misfolding -> PAS_chr4_0836_subunit  (cytoplasm)

7730. r_PAS_chr4_0836_subunit_degradation
   811 H2O + 811 ATP + PAS_chr4_0836_subunit -> 811 H+ + 811 Phosphate + 11 L-Glutamine + 34 L-Glutamate + 811 ADP + 18 L-Methionine + 54 L-Serine + 43 L-Alanine + 32 L-Aspartate + 50 Glycine + 17 L-Asparagine + 23 L-Arginine + 12 L-Tryptophan + 44 L-Phenylalanine + 25 L-Lysine + 16 L-Tyrosine + 38 L-Threonine + 5 L-Cysteine + 78 L-Leucine + 6 L-Histidine + 46 L-Valine + 37 L-Proline + 36 L-Isoleucine  (cytoplasm)

7731. PAS_chr4_0836_COPII_TransM_ERGL1B_sec_Sec12p_Sar1p_Sec23p_Sec24p_Bet1p_Bos1p_complex Pre budding complex forming for soluble proteins (PAS_chr4_0836_COPII_TransM_ERGL1B_sec_Sec12p_Sar1p_Sec23p_Sec24p_Bet1p_Bos1p_complex)
   H2O + GTP + PAS_chr4_0836 -> Phosphate + H+ + GDP + PAS_chr4_0836_COP_coated  (endoplasmic reticulum)

7732. PAS_chr4_0836_COPII_TransM_ERGL1B_sec_Sec12p_Sar1p_Shl23p_Lst1p_Bet1p_Bos1p_complex Pre budding complex forming for soluble proteins (PAS_chr4_0836_COPII_TransM_ERGL1B_sec_Sec12p_Sar1p_Shl23p_Lst1p_Bet1p_Bos1p_complex)
   H2O + GTP + PAS_chr4_0836 -> Phosphate + H+ + GDP + PAS_chr4_0836_COP_coated  (endoplasmic reticulum)

7733. PAS_chr4_0836 Mature (PAS_chr4_0836_Mature)
   PAS_chr4_0836 -> PAS_chr4_0836_mature  (Golgi)

7734. PAS chr4 0840 ERAD misfold sec Kar2p complex (PAS_chr4_0840_misfold_ERAD_sec_Kar2p_complex)
   3 ATP + 3 H2O + PAS_chr4_0840 -> 3 ADP + 3 Phosphate + 3 H+ + PAS_chr4_0840_misf  (endoplasmic reticulum)

7735. PAS_chr4_0840_ERAD2B
   PAS_chr4_0840_misf -> PAS_chr4_0840_misf_G1  (endoplasmic reticulum)

7736. PAS_chr4_0840_ER no real function3 (PAS_chr4_0840_ERAD3B)
   PAS_chr4_0840_misf_G1 -> PAS_chr4_0840_misf_G2  (endoplasmic reticulum)

7737. PAS_chr4_0840_ER no real function4 (PAS_chr4_0840_ERAD4B)
   PAS_chr4_0840_misf_G2 -> PAS_chr4_0840_misf_G3  (endoplasmic reticulum)

7738. PAS chr4 0840 GPImisfoldII (PAS_chr4_0840_ERAD5B)
   PAS_chr4_0840_misf_G3 -> PAS_chr4_0840_misf_G4  (endoplasmic reticulum)

7739. PAS_chr4_0840_Survaliancecplx formation of misfoled protein_Yos9p_Hrd3p_Hrd1p_Usa1p_Der1p (PAS_chr4_0840_ERADL_sec_Ubc6p_Ubc7p_Yos9p_Hrd1p_Hrd3p_Der1p_Usa1p_complex)
   PAS_chr4_0840_misf_G4 -> PAS_chr4_0840_misf_G5  (endoplasmic reticulum)

7740. PAS_chr4_0840_cycle_accumulation
   PAS_chr4_0840_misf -> PAS_chr4_0840_misf2  (endoplasmic reticulum)

7741. PAS chr4 0840 cycle accumulation sec acc kar2p complex (PAS_chr4_0840_cycle_accumulation_sec_acc_Kar2p_complex)
   30 ATP + 30 H2O + PAS_chr4_0840_misf2 -> 30 ADP + 30 Phosphate + 30 H+ + PAS_chr4_0840_misfolding_acc  (endoplasmic reticulum)

7742. PAS chr4 0840 ERAD sec Dsk2p Rad23p Uba1p complex (PAS_chr4_0840_ERAD7C_sec_Dsk2p_Rad23p_Uba1p_complex)
   PAS_chr4_0840_misf_G6 -> PAS_chr4_0840_misfolding  (cytoplasm)

7743. PAS_chr4_0840_degradation_misfolding_c
   PAS_chr4_0840_misfolding -> PAS_chr4_0840_subunit  (cytoplasm)

7744. r_PAS_chr4_0840_subunit_degradation
   143 H2O + 143 ATP + PAS_chr4_0840_subunit -> 143 H+ + 143 Phosphate + 5 L-Glutamine + 7 L-Glutamate + 143 ADP + 2 L-Methionine + 10 L-Serine + 7 L-Alanine + 5 L-Aspartate + 7 Glycine + 7 L-Asparagine + 3 L-Arginine + 5 L-Phenylalanine + 10 L-Lysine + 2 L-Tyrosine + 8 L-Threonine + 2 L-Cysteine + 14 L-Leucine + 2 L-Histidine + 9 L-Valine + 3 L-Proline + 3 L-Isoleucine  (cytoplasm)

7745. PAS_chr4_0840_s_COPII_normal_ERGL1A_sec_Sec12p_Sar1p_Sec23p_Sec24p_Erv29p_Bet1p_Bos1p_complex Pre budding complex forming for soluble proteins (PAS_chr4_0840_COPII_normal_ERGL1A_sec_Sec12p_Sar1p_Sec23p_Sec24p_Erv29p_Bet1p_Bos1p_complex)
   H2O + GTP + PAS_chr4_0840 -> Phosphate + H+ + GDP + PAS_chr4_0840_COP_coated  (endoplasmic reticulum)

7746. PAS_chr4_0840_s_COPII_normal_ERGL1A_sec_Sec12p_Sar1p_Shl23p_Lst1p_Erv29p_Bet1p_Bos1p_complex Pre budding complex forming for soluble proteins (PAS_chr4_0840_COPII_normal_ERGL1A_sec_Sec12p_Sar1p_Shl23p_Lst1p_Erv29p_Bet1p_Bos1p_complex)
   H2O + GTP + PAS_chr4_0840 -> Phosphate + H+ + GDP + PAS_chr4_0840_COP_coated  (endoplasmic reticulum)

7747. PAS_chr4_0840 Mature (PAS_chr4_0840_Mature)
   PAS_chr4_0840 -> PAS_chr4_0840_mature  (Golgi)

7748. PAS_chr4_0840_mature_GLER3_final demand (PAS_chr4_0840_GLER3_Final_demand)
   PAS_chr4_0840_mature -> PAS_chr4_0840_folding  (endoplasmic reticulum)

7749. PAS_chr4_0866 folding into vm (PAS_chr4_0866_folding_vm)
   PAS_chr4_0866_peptide -> PAS_chr4_0866_folding  (vacuolar membrane)

7750. PAS_chr4_0866 Misfolding (PAS_chr4_0866_misfold_vm)
   PAS_chr4_0866_folding -> PAS_chr4_0866_misfolding  (vacuolar membrane)

7751. PAS_chr4_0866 Misfolding (PAS_chr4_0866_degradation_misfolding_vm)
   PAS_chr4_0866_misfolding -> PAS_chr4_0866_subunit  (vacuolar membrane)

7752. PAS chr4 0874 ERAD misfold sec Kar2p complex (PAS_chr4_0874_misfold_ERAD_sec_Kar2p_complex)
   5 ATP + 5 H2O + PAS_chr4_0874 -> 5 ADP + 5 Phosphate + 5 H+ + PAS_chr4_0874_misf  (endoplasmic reticulum)

7753. PAS_chr4_0874_ERAD2B
   PAS_chr4_0874_misf -> PAS_chr4_0874_misf_G1  (endoplasmic reticulum)

7754. PAS_chr4_0874_ER no real function3 (PAS_chr4_0874_ERAD3B)
   PAS_chr4_0874_misf_G1 -> PAS_chr4_0874_misf_G2  (endoplasmic reticulum)

7755. PAS_chr4_0874_ER no real function4 (PAS_chr4_0874_ERAD4B)
   PAS_chr4_0874_misf_G2 -> PAS_chr4_0874_misf_G3  (endoplasmic reticulum)

7756. PAS chr4 0874 GPImisfoldII (PAS_chr4_0874_ERAD5B)
   PAS_chr4_0874_misf_G3 -> PAS_chr4_0874_misf_G4  (endoplasmic reticulum)

7757. PAS chr4 0874 sec Ubc6p Ubc7p Hrd1p Hrd3p Der1p complex (PAS_chr4_0874_ERADM_sec_Ubc6p_Ubc7p_Hrd1p_Hrd3p_Der1p_complex)
   PAS_chr4_0874_misf_G4 -> PAS_chr4_0874_misf_G5  (endoplasmic reticulum)

7758. PAS_chr4_0874_ERADM2_sec_Ubc6p_Ubc7p_Doa10p_complex
   PAS_chr4_0874_misf_G4 -> PAS_chr4_0874_misf_G5  (endoplasmic reticulum)

7759. PAS_chr4_0874_cycle_accumulation
   PAS_chr4_0874_misf -> PAS_chr4_0874_misf2  (endoplasmic reticulum)

7760. PAS chr4 0874 cycle accumulation sec acc kar2p complex (PAS_chr4_0874_cycle_accumulation_sec_acc_Kar2p_complex)
   50 ATP + 50 H2O + PAS_chr4_0874_misf2 -> 50 ADP + 50 Phosphate + 50 H+ + PAS_chr4_0874_misfolding_acc  (endoplasmic reticulum)

7761. PAS chr4 0874 ERAD sec Dsk2p Rad23p Uba1p complex (PAS_chr4_0874_ERAD7C_sec_Dsk2p_Rad23p_Uba1p_complex)
   PAS_chr4_0874_misf_G6 -> PAS_chr4_0874_misfolding  (cytoplasm)

7762. PAS_chr4_0874_degradation_misfolding_c
   PAS_chr4_0874_misfolding -> PAS_chr4_0874_subunit  (cytoplasm)

7763. r_PAS_chr4_0874_subunit_degradation
   208 H2O + 208 ATP + PAS_chr4_0874_subunit -> 208 H+ + 208 Phosphate + 7 L-Glutamine + 6 L-Glutamate + 208 ADP + 3 L-Methionine + 15 L-Serine + 9 L-Alanine + 9 L-Aspartate + 9 Glycine + 8 L-Asparagine + 5 L-Arginine + 4 L-Tryptophan + 9 L-Phenylalanine + 12 L-Lysine + 7 L-Tyrosine + 11 L-Threonine + L-Cysteine + 13 L-Leucine + L-Histidine + 17 L-Valine + 6 L-Proline + 9 L-Isoleucine  (cytoplasm)

7764. PAS_chr4_0874_COPII_TransM_ERGL1B_sec_Sec12p_Sar1p_Sec23p_Sec24p_Bet1p_Bos1p_complex Pre budding complex forming for soluble proteins (PAS_chr4_0874_COPII_TransM_ERGL1B_sec_Sec12p_Sar1p_Sec23p_Sec24p_Bet1p_Bos1p_complex)
   H2O + GTP + PAS_chr4_0874 -> Phosphate + H+ + GDP + PAS_chr4_0874_COP_coated  (endoplasmic reticulum)

7765. PAS_chr4_0874_COPII_TransM_ERGL1B_sec_Sec12p_Sar1p_Shl23p_Lst1p_Bet1p_Bos1p_complex Pre budding complex forming for soluble proteins (PAS_chr4_0874_COPII_TransM_ERGL1B_sec_Sec12p_Sar1p_Shl23p_Lst1p_Bet1p_Bos1p_complex)
   H2O + GTP + PAS_chr4_0874 -> Phosphate + H+ + GDP + PAS_chr4_0874_COP_coated  (endoplasmic reticulum)

7766. PAS_chr4_0874 Mature (PAS_chr4_0874_Mature)
   PAS_chr4_0874 -> PAS_chr4_0874_mature  (Golgi)

7767. PAS_chr4_0877_degradation_misfolding_c
   PAS_chr4_0877_misfolding -> PAS_chr4_0877_subunit  (cytoplasm)

7768. r_PAS_chr4_0877_subunit_degradation
   369 H2O + 369 ATP + PAS_chr4_0877_subunit -> 369 H+ + 369 Phosphate + 9 L-Glutamine + 8 L-Glutamate + 369 ADP + 10 L-Methionine + 23 L-Serine + 29 L-Alanine + 8 L-Aspartate + 23 Glycine + 11 L-Asparagine + 18 L-Arginine + 4 L-Tryptophan + 14 L-Phenylalanine + 13 L-Lysine + 7 L-Tyrosine + 22 L-Threonine + 3 L-Cysteine + 35 L-Leucine + 5 L-Histidine + 16 L-Valine + 12 L-Proline + 15 L-Isoleucine  (cytoplasm)

7769. PAS chr4 0877 M8 GLNG Golgi N linked glycosylation I sec Och1p complex (PAS_chr4_0877_GLNG_Golgi_N_linked_glycosylation_I_sec_Och1p_complex)
   GDP-D-mannose + PAS_chr4_0877_M8 -> GDP + PAS_chr4_0877_M8_GNG_G1  (Golgi)

7770. PAS chr4 0877 M8 GLNG Golgi N linked glycosylation II sec MPOLI complex (PAS_chr4_0877_GLNG_Golgi_N_linked_glycosylation_II_sec_MPOLI_complex)
   1.8 GDP-D-mannose + PAS_chr4_0877_M8_GNG_G1 -> 1.8 GDP + PAS_chr4_0877_M8_GNG_G2  (Golgi)

7771. PAS chr4 0877 M8 GLNG Golgi N linked glycosylation III sec MPoLII complex (PAS_chr4_0877_GLNG_Golgi_N_linked_glycosylation_III_sec_MPoLII_complex)
   6 GDP-D-mannose + PAS_chr4_0877_M8_GNG_G2 -> 6 GDP + PAS_chr4_0877_M8_GNG_G3  (Golgi)

7772. PAS chr4 0877 M8 GLNG Golgi N linked glycosylation II sec Mnn2pA complex (PAS_chr4_0877_GLNG_Golgi_N_linked_glycosylation_II_sec_Mnn2pA_complex)
   0.2 GDP-D-mannose + PAS_chr4_0877_M8_GNG_G3 -> 0.2 GDP + PAS_chr4_0877_M8_GNG_G4  (Golgi)

7773. PAS_chr4_0877_M8_GNG_G4 Mature (PAS_chr4_0877_Mature)
   PAS_chr4_0877_M8_GNG_G4 -> PAS_chr4_0877_M8_GNG_G4_mature  (Golgi)

7774. PAS chr4 0877 M8 GLNG Golgi N linked glycosylation II sec Mnn2pB complex (PAS_chr4_0877_GLNG_Golgi_N_linked_glycosylation_II_sec_Mnn2pB_complex)
   0.2 GDP-D-mannose + PAS_chr4_0877_M8_GNG_G3 -> 0.2 GDP + PAS_chr4_0877_M8_GNG_G4  (Golgi)

7775. PAS chr4 0877 M8 GLNG Golgi N linked glycosylation II sec Mnn2pC complex (PAS_chr4_0877_GLNG_Golgi_N_linked_glycosylation_II_sec_Mnn2pC_complex)
   0.2 GDP-D-mannose + PAS_chr4_0877_M8_GNG_G3 -> 0.2 GDP + PAS_chr4_0877_M8_GNG_G4  (Golgi)

7776. PAS_chr4_0892 folding into m (PAS_chr4_0892_folding_m)
   PAS_chr4_0892_peptide -> PAS_chr4_0892_folding  (mitochondrion)

7777. PAS_chr4_0892 Misfolding (PAS_chr4_0892_misfold_m)
   PAS_chr4_0892_folding -> PAS_chr4_0892_misfolding  (mitochondrion)

7778. PAS_chr4_0892 Misfolding (PAS_chr4_0892_degradation_misfolding_m)
   PAS_chr4_0892_misfolding -> PAS_chr4_0892_subunit  (mitochondrion)

7779. PAS_chr4_0906 folding into n (PAS_chr4_0906_folding_n)
   PAS_chr4_0906_peptide -> PAS_chr4_0906_folding  (nucleus)

7780. PAS_chr4_0906 Misfolding (PAS_chr4_0906_misfold_n)
   PAS_chr4_0906_folding -> PAS_chr4_0906_misfolding  (nucleus)

7781. PAS_chr4_0906 Misfolding (PAS_chr4_0906_degradation_misfolding_n)
   PAS_chr4_0906_misfolding -> PAS_chr4_0906_subunit  (nucleus)

7782. PAS chr4 0953 GPI G6 ERAD sec Dsk2p Rad23p Uba1p complex (PAS_chr4_0953_ERAD7C_sec_Dsk2p_Rad23p_Uba1p_complex)
   PAS_chr4_0953_GPI_G6_misf_G6 -> PAS_chr4_0953_misfolding  (cytoplasm)

7783. PAS_chr4_0953_degradation_misfolding_c
   PAS_chr4_0953_misfolding -> PAS_chr4_0953_subunit  (cytoplasm)

7784. r_PAS_chr4_0953_subunit_degradation
   135 H2O + 135 ATP + PAS_chr4_0953_subunit -> 135 H+ + 135 Phosphate + L-Glutamine + 10 L-Glutamate + 135 ADP + L-Methionine + 9 L-Serine + 12 L-Alanine + 8 L-Aspartate + 10 Glycine + 4 L-Asparagine + L-Arginine + L-Tryptophan + 3 L-Phenylalanine + 3 L-Lysine + 5 L-Tyrosine + 3 L-Threonine + 2 L-Cysteine + 10 L-Leucine + 3 L-Histidine + 10 L-Valine + 3 L-Proline + 6 L-Isoleucine  (cytoplasm)

7785. PAS_chr4_0953_GPI_G6 Mature (PAS_chr4_0953_Mature)
   PAS_chr4_0953_GPI_G6 -> PAS_chr4_0953_GPI_G6_mature  (Golgi)

7786. PAS_chr4_0960 folding into m (PAS_chr4_0960_folding_m)
   PAS_chr4_0960_peptide -> PAS_chr4_0960_folding  (mitochondrion)

7787. PAS_chr4_0960 Misfolding (PAS_chr4_0960_misfold_m)
   PAS_chr4_0960_folding -> PAS_chr4_0960_misfolding  (mitochondrion)

7788. PAS_chr4_0960 Misfolding (PAS_chr4_0960_degradation_misfolding_m)
   PAS_chr4_0960_misfolding -> PAS_chr4_0960_subunit  (mitochondrion)